Valine, leucine, and isoleucine metabolism in Acinetobacter baumannii AB5256
Subsystem of AGORA2 Acinetobacter baumannii AB5256, a genome-scale metabolic model of Acinetobacter baumannii AB5256, version 2.01. It holds 36 reactions and 46 genes.

reaction | equation | compartment | EC | gene rule | PMID
3-hydroxyisobutyryl-CoA hydrolase | (S)-3-Hydroxyisobutyryl-CoA + Water → 3-hydroxy-2-methylpropanoate + Coenzyme A + proton | cytosol | 3.1.2.4 | H022_RS0104645 or H022_RS0112230 | -
3 hydroxyisobutyrate dehydrogenase | 3-hydroxy-2-methylpropanoate + Nicotinamide adenine dinucleotide → 2-methyl-3-oxopropanoate + proton + Nicotinamide adenine dinucleotide - reduced | cytosol | 1.1.1.31 | H022_RS0104625 or (H022_RS0113365 or H022_RS0114075 or H022_RS0106725 or H022_RS0103315 or H022_RS0116355) | -
methylmalonate-semialdehyde dehydrogenase | 2-methyl-3-oxopropanoate + Coenzyme A + Nicotinamide adenine dinucleotide → Carbon dioxide + Nicotinamide adenine dinucleotide - reduced + Propanoyl-CoA | cytosol | 1.2.1.27 | H022_RS0104620 or H022_RS0116845 | -
acyl-CoA dehydrogenase (Isobutiryl-CoA) | 2 isobutyryl-CoA(4-) + O2 → 2 2-Methylprop-2-enoyl-CoA + 2 Water | cytosol | 1.3.8.1 | H022_RS0104635 or H022_RS0116350 or H022_RS0109715 or H022_RS0110495 or H022_RS0113405 or H022_RS0113350 | -
2-Methylpropanoyl-coa[c]:(acceptor) 2,3-oxidoreductase | Flavin adenine dinucleotide oxidized + isobutyryl-CoA(4-) ⇌ 2-Methylprop-2-enoyl-CoA + Flavin adenine dinucleotide reduced | cytosol | 1.3.8.1, 1.3.8.7, 1.3.99.12 | H022_RS0111970 | -
dihydroxy-acid dehydratase (2,3-dihydroxy-3-methylbutanoate) | (R)-2,3-Dihydroxy-3-methylbutanoate → 3-methyl-2-oxobutanoate + Water | cytosol | 4.2.1.9 | 1116235.3.530.peg | -
3-methyl-2-oxobutanoate synthase | 3-Carboxy-3-hydroxy-4-methylpentanoate + Coenzyme A + proton ⇌ 3-methyl-2-oxobutanoate + Acetyl-CoA + Water | cytosol | 2.3.3.13, 4.1.3.12 | 1116235.3.1095.peg | -
Valine Transaminase | 2-Oxoglutarate + L-valine ⇌ 3-methyl-2-oxobutanoate + L-glutamate | cytosol | 2.6.1.42, 2.6.1.6 | 1116235.3.565_18.peg | -
Isoleucine Transaminase | 2-Oxoglutarate + L-isoleucine ⇌ 3-methyl-2-oxopentanoate + L-glutamate | cytosol | 2.6.1.42 | 1116235.3.565_18.peg | -
2-oxoisovalerate dehydrogenase (acylating; 3-methyl-2-oxopentanoate) | 3-methyl-2-oxopentanoate + Coenzyme A + Nicotinamide adenine dinucleotide → 2-methylbutanoyl-CoA(4-) + Carbon dioxide + Nicotinamide adenine dinucleotide - reduced | cytosol | 1.2.1.25 | - | -
(S)-2-methylbutanoyl-coa[c]:acceptor 2,3-oxidoreductase | 2-methylbutanoyl-CoA(4-) + Flavin adenine dinucleotide oxidized ⇌ 2-methylcrotonoyl-CoA(4-) + Flavin adenine dinucleotide reduced | cytosol | 1.3.8.1, 1.3.8.7, 1.3.99.12 | H022_RS0111970 | -
(S)-2-methylbutanoyl-CoA:oxygen 2,3-oxidoreductase | 2 2-methylbutanoyl-CoA(4-) + O2 → 2 2-methylcrotonoyl-CoA(4-) + 2 Water | cytosol | 1.3.8.1 | (H022_RS0104675 or H022_RS0114540 or H022_RS0117140 or H022_RS0117435 or H022_RS0100510 or H022_RS0100755) or (H022_RS0113405 or H022_RS0109715 or H022_RS0110495 or H022_RS0116350 or H022_RS0104635 or H022_RS0113350) | -
Leucine Transaminase | 2-Oxoglutarate + L-leucine ⇌ 4-methyl-2-oxopentanoate + L-glutamate | cytosol | 2.6.1.42, 2.6.1.6, 2.6.1.67 | 1116235.3.565_18.peg | -
2-oxoisovalerate dehydrogenase (acylating; 4-methyl-2-oxopentaoate) | 4-methyl-2-oxopentanoate + Coenzyme A + Nicotinamide adenine dinucleotide ⇌ Carbon dioxide + Isovaleryl-CoA + Nicotinamide adenine dinucleotide - reduced | cytosol | 1.2.1.25 | - | -
3-Methylbutanoyl-CoA:(acceptor) 2,3-oxidoreductase | Flavin adenine dinucleotide oxidized + Isovaleryl-CoA ⇌ 3-methylbut-2-enoyl-CoA(4-) + Flavin adenine dinucleotide reduced | cytosol | 1.3.8.4 | H022_RS0113275 | -
Methylcrotonyl-CoA carboxylase | 3-methylbut-2-enoyl-CoA(4-) + ATP + Bicarbonate ⇌ trans-3-methylglutaconyl-CoA(5-) + ADP + proton + hydrogenphosphate | cytosol | 6.4.1.4 | H022_RS0113290 or (H022_RS0113280 and unknown gene) | -
(S)-3-Hydroxy-3-methylglutaryl-CoA hydro-lyase | Hydroxymethylglutaryl-CoA ⇌ trans-3-methylglutaconyl-CoA(5-) + Water | cytosol | 4.2.1.18 | H022_RS0113285 | -
(2R,3S)-3-methylmalate:NAD+ oxidoreductase | D-erythro-3-Methylmalate + Nicotinamide adenine dinucleotide → 2-Oxobutanoate + Carbon dioxide + Nicotinamide adenine dinucleotide - reduced | cytosol | - | 1116235.3.1152.peg | -
(S)-2-Aceto-2-hydroxybutanoate pyruvate-lyase (carboxylating) | 2-Oxobutanoate + Hydroxy ethyl Thiamin diphosphate ⇌ (S)-2-Aceto-2-hydroxybutanoate + Thiamine diphosphate | cytosol | 2.2.1.6 | 1116235.3.1046_7.peg or 1116235.3.1047_6.peg | -
(S)-2-Aceto-2-hydroxybutanoate isomerase | (S)-2-Aceto-2-hydroxybutanoate ⇌ (R)-3-Hydroxy-3-methyl-2-oxopentanoate | cytosol | 1.1.1.86, 5.4.99.3 | H022_RS0105610 | -
(R)-2,3-Dihydroxy-3-methylpentanoate:NADP+ oxidoreductase | (R)-2,3-Dihydroxy-3-methylpentanoate + Nicotinamide adenine dinucleotide phosphate ⇌ (R)-3-Hydroxy-3-methyl-2-oxopentanoate + proton + Nicotinamide adenine dinucleotide phosphate - reduced | cytosol | 1.1.1.86 | H022_RS0105610 | -
ketol-acid reductoisomerase (2-Acetolactate) | (S)-2-Aceto-2-hydroxybutanoate + proton + Nicotinamide adenine dinucleotide phosphate - reduced ⇌ (R)-2,3-Dihydroxy-3-methylpentanoate + Nicotinamide adenine dinucleotide phosphate | cytosol | 1.1.1.86 | 1116235.3.1045.peg | -
Dihydroxy-acid dehydratase (2,3-dihydroxy-3-methylpentanoate) | (R)-2,3-Dihydroxy-3-methylpentanoate → 3-methyl-2-oxopentanoate + Water | cytosol | 4.2.1.9 | 1116235.3.530.peg | -
pyruvatethiamin diphosphate acetaldehydetransferase | proton + Pyruvate + Thiamine diphosphate → Carbon dioxide + Hydroxy ethyl Thiamin diphosphate | cytosol | 2.2.1.6 | H022_RS0117950 or (H022_RS0105620 and H022_RS0105615) or H022_RS0102205 | -
2-Acetolactate pyruvate-lyase (carboxylating) | (S)-2-Acetolactate + Thiamine diphosphate ⇌ Hydroxy ethyl Thiamin diphosphate + Pyruvate | cytosol | 2.2.1.6 | 1116235.3.1046_7.peg or 1116235.3.1047_6.peg | -
Lipoamide synthase | S-Acetyldihydrolipoamide + Thiamine diphosphate → Hydroxy ethyl Thiamin diphosphate + lipoamide | cytosol | 1.2.4.1 | H022_RS0102205 | -
3-isopropylmalate dehydrogenase (EC 1.1.1.85) | 3-Carboxy-2-hydroxy-4-methylpentanoate + Nicotinamide adenine dinucleotide ⇌ 3-Carboxy-4-methyl-2-oxopentanoate + proton + Nicotinamide adenine dinucleotide - reduced | cytosol | 1.1.1.85 | 1116235.3.1152.peg | -
2-Oxo-4-methyl-3-carboxypentanoate decarboxylation | 3-Carboxy-4-methyl-2-oxopentanoate + proton → 4-methyl-2-oxopentanoate + Carbon dioxide | cytosol | 1.1.1.85 | - | -
3-isopropylmalate dehydratase | 3-Carboxy-2-hydroxy-4-methylpentanoate ⇌ 2-Isopropylmaleate + Water | cytosol | 4.2.1.33 | 1116235.3.1154_16.peg or 1116235.3.1155_15.peg | -
2-isopropylmalate hydratase | 2-Isopropylmaleate + Water ⇌ 3-Carboxy-3-hydroxy-4-methylpentanoate | cytosol | 4.2.1.33 | 1116235.3.1154_16.peg or 1116235.3.1155_15.peg | -
ketol-acid reductoisomerase (2,3-dihydroxy-3-methylbutanoate) | (R)-2,3-Dihydroxy-3-methylbutanoate + Nicotinamide adenine dinucleotide phosphate ⇌ (S)-2-Acetolactate + proton + Nicotinamide adenine dinucleotide phosphate - reduced | cytosol | 1.1.1.86 | 1116235.3.1045.peg | -
(S)-2-Acetolactate isomerase | (S)-2-Acetolactate ⇌ 2-Oxo-3-hydroxyisovalerate | cytosol | 5.4.99.3, 1.1.1.86 | 1116235.3.1045.peg | -
ketol-acid reductoisomerase (2,3-dihydroxy-3-methylbutanoate) | (R)-2,3-Dihydroxy-3-methylbutanoate + Nicotinamide adenine dinucleotide phosphate ⇌ 2-Oxo-3-hydroxyisovalerate + proton + Nicotinamide adenine dinucleotide phosphate - reduced | cytosol | 1.1.1.86 | 1116235.3.1045.peg | -
2-Methylacetyl-CoA thiolase | 2-methylacetoacetyl-CoA(4-) + Coenzyme A → Acetyl-CoA + Propanoyl-CoA | cytosol | 2.3.1.16 | H022_RS0115715 or H022_RS0106730 or H022_RS0103365 or H022_RS0111460 or H022_RS0103320 | -
methylmalonate-semialdehyde dehydrogenase (malonic semialdehyde) | Coenzyme A + 3-oxopropanoate + Nicotinamide adenine dinucleotide → Acetyl-CoA + Carbon dioxide + Nicotinamide adenine dinucleotide - reduced | cytosol | 1.2.1.27 | H022_RS0104620 or H022_RS0116845 | -
3-oxoacid CoA-transferase (Succinyl-CoA: acetoacetate) | Acetoacetate + Succinyl-CoA → Acetoacetyl-CoA + Succinate | cytosol | 2.8.3.5 | - | -

Genes: H022_RS0105610, H022_RS0111970, H022_RS0104645, H022_RS0112230, 1116235.3.1095.peg, 1116235.3.1046_7.peg, 1116235.3.1047_6.peg, H022_RS0117950, H022_RS0105620, H022_RS0105615, H022_RS0102205, H022_RS0104675, H022_RS0114540, H022_RS0117140, H022_RS0117435, H022_RS0100510, H022_RS0100755, H022_RS0113405, H022_RS0109715, H022_RS0110495, H022_RS0116350, H022_RS0104635, H022_RS0113350, H022_RS0113275, 1116235.3.1045.peg, 1116235.3.530.peg, H022_RS0104625, H022_RS0113365, H022_RS0114075, H022_RS0106725, H022_RS0103315, H022_RS0116355, 1116235.3.565_18.peg, 1116235.3.1152.peg, 1116235.3.1154_16.peg, 1116235.3.1155_15.peg, H022_RS0115715, H022_RS0106730, H022_RS0103365, H022_RS0111460, H022_RS0103320, H022_RS0113290, H022_RS0113280, H022_RS0113285, H022_RS0104620, H022_RS0116845